A KEGG organism pathway
Organism: Francisella tularensis subsp. tularensis WY96-3418 (Prokaryotes > Bacteria > other Gammaproteobacteria > Francisella)
The steps and any description are KEGG's general ones. This genome's genes are matched to them by orthology.

Reaction sequence 1
(1) Phosphoenolpyruvate + D-Erythrose 4-phosphate => 2-Dehydro-3-deoxy-D-arabino-heptonate 7-phosphate. Phosphoenolpyruvate + D-Erythrose 4-phosphate + H2O <=> 2-Dehydro-3-deoxy-D-arabino-heptonate 7-phosphate + Orthophosphate (R01826, EC 2.5.1.54). Catalysed by 3-deoxy-7-phosphoheptulonate synthase: aroG (FTW_0862).
(2) 2-Dehydro-3-deoxy-D-arabino-heptonate 7-phosphate => 3-Dehydroquinate. 2-Dehydro-3-deoxy-D-arabino-heptonate 7-phosphate <=> 3-Dehydroquinate + Orthophosphate (R03083, EC 4.2.3.4). Catalysed by 3-dehydroquinate synthase: aroB (FTW_1193).
(3) 3-Dehydroquinate <=> 3-Dehydroshikimate. 3-Dehydroquinate <=> 3-Dehydroshikimate + H2O (R03084, EC 4.2.1.10). Catalysed by 3-dehydroquinate dehydratase II: aroQ (FTW_1599).
(4) 3-Dehydroshikimate <=> Shikimate. Shikimate + NADP+ <=> 3-Dehydroshikimate + NADPH + H+ (R02413, EC 1.1.1.25). Catalysed by shikimate dehydrogenase: FTW_1853.
(5) Shikimate => Shikimate 3-phosphate. ATP + Shikimate <=> ADP + Shikimate 3-phosphate (R02412, EC 2.7.1.71). Catalysed by shikimate kinase: aroK (FTW_1194).
(6) Shikimate 3-phosphate <=> 5-O-(1-Carboxyvinyl)-3-phosphoshikimate. Phosphoenolpyruvate + Shikimate 3-phosphate <=> Orthophosphate + 5-O-(1-Carboxyvinyl)-3-phosphoshikimate (R03460, EC 2.5.1.19). Catalysed by 3-phosphoshikimate 1-carboxyvinyltransferase: aroA (FTW_1141).
(7) 5-O-(1-Carboxyvinyl)-3-phosphoshikimate => Chorismate. 5-O-(1-Carboxyvinyl)-3-phosphoshikimate <=> Chorismate + Orthophosphate (R01714, EC 4.2.3.5). Catalysed by chorismate synthase: aroC (FTW_1304).

Reaction sequence 2
(1) Chorismate => Anthranilate. Chorismate + Ammonia <=> Anthranilate + Pyruvate + H2O (R00985, EC 4.1.3.27). Catalysed by anthranilate synthase component I: trpE (FTW_2025); anthranilate synthase component II: trpG (FTW_2024), FTW_0840. Alternatively: Chorismate + L-Glutamine <=> Anthranilate + Pyruvate + L-Glutamate (R00986, EC 4.1.3.27). Catalysed by anthranilate synthase component I: trpE; anthranilate synthase component II: trpG, FTW_0840.
(2) Anthranilate <=> N-(5-Phospho-D-ribosyl)anthranilate. N-(5-Phospho-D-ribosyl)anthranilate + Diphosphate <=> Anthranilate + 5-Phospho-alpha-D-ribose 1-diphosphate (R01073, EC 2.4.2.18). Catalysed by anthranilate phosphoribosyltransferase: trpD (FTW_2023).
(3) N-(5-Phospho-D-ribosyl)anthranilate <=> 1-(2-Carboxyphenylamino)-1-deoxy-D-ribulose 5-phosphate (R03509, EC 5.3.1.24). Catalysed by indole-3-glycerol phosphate synthase / phosphoribosylanthranilate isomerase: trpCF (FTW_2017).
(4) 1-(2-Carboxyphenylamino)-1-deoxy-D-ribulose 5-phosphate <=> Indoleglycerol phosphate. 1-(2-Carboxyphenylamino)-1-deoxy-D-ribulose 5-phosphate <=> Indoleglycerol phosphate + CO2 + H2O (R03508, EC 4.1.1.48). Catalysed by indole-3-glycerol phosphate synthase / phosphoribosylanthranilate isomerase: trpCF.
(5) Indoleglycerol phosphate <=> L-Tryptophan. L-Serine + Indoleglycerol phosphate <=> L-Tryptophan + D-Glyceraldehyde 3-phosphate + H2O (R02722, EC 4.2.1.20). Catalysed by tryptophan synthase alpha chain: trpA (FTW_0013); tryptophan synthase beta chain: trpB (FTW_0012).

Reaction sequence 3
(1) Chorismate <=> Prephenate (R01715, EC 5.4.99.5). Catalysed by chorismate mutase: aroH (FTW_1352).
(2) Prephenate => Phenylpyruvate. Prephenate <=> Phenylpyruvate + H2O + CO2 (R01373, EC 4.2.1.51, 4.2.1.91). Catalysed by cyclohexadienyl dehydratase: pheC (FTW_1809); prephenate dehydratase: pheA (FTW_1436).
(3) Phenylpyruvate <=> L-Phenylalanine. L-Phenylalanine + 2-Oxoglutarate <=> Phenylpyruvate + L-Glutamate (R00694, EC 2.6.1.1). Catalysed by aspartate aminotransferase: FTW_1208, FTW_1295.

Further reactions
* 3-(4-Hydroxyphenyl)pyruvate <=> L-Tyrosine. L-Tyrosine + 2-Oxoglutarate <=> 3-(4-Hydroxyphenyl)pyruvate + L-Glutamate (R00734, EC 2.6.1.1). Catalysed by aspartate aminotransferase: FTW_1208, FTW_1295.
* L-Arogenate => L-Phenylalanine. L-Arogenate <=> L-Phenylalanine + H2O + CO2 (R00691, EC 4.2.1.51, 4.2.1.91). Catalysed by cyclohexadienyl dehydratase: pheC; prephenate dehydratase: pheA.
* Indoleglycerol phosphate <=> Indole. Indoleglycerol phosphate <=> Indole + D-Glyceraldehyde 3-phosphate (R02340, EC 4.2.1.20). Catalysed by tryptophan synthase alpha chain: trpA; tryptophan synthase beta chain: trpB.
* Indole => L-Tryptophan. L-Serine + Indole <=> L-Tryptophan + H2O (R00674, EC 4.2.1.20). Catalysed by tryptophan synthase alpha chain: trpA; tryptophan synthase beta chain: trpB.

The pathway described above: Phenylalanine, tyrosine and tryptophan biosynthesis - Francisella tularensis subsp. tularensis WY96-3418
KEGG pathway ftw00400
Class: Metabolism > Amino acid metabolism

Modules complete in this genome
* Shikimate pathway, phosphoenolpyruvate + erythrose-4P => chorismate (M00022)
* Tryptophan biosynthesis, chorismate => tryptophan (M00023)
